Lysine degradation - Arthrobacter sp. TES
KEGG pathway artt00310
Organism: Arthrobacter sp. TES (Prokaryotes > Bacteria > Actinomycetota > Arthrobacter)
The steps and any description are KEGG's general ones. This genome's genes are matched to them by orthology.
Only part of this genome's gene assignments is listed here.
Class: Metabolism > Amino acid metabolism

## Reactions
- 5-Aminopentanoate <=> 5-Oxopentanoate. 5-Aminopentanoate + 2-Oxoglutarate <=> 5-Oxopentanoate + L-Glutamate (R02274, EC 2.6.1.48). Catalysed by 4-aminobutyrate aminotransferase / (S)-3-amino-2-methylpropionate transaminase / 5-aminovalerate transaminase: gabT (IG195_12755).
- 5-Oxopentanoate <=> Glutarate. 5-Oxopentanoate + NAD+ + H2O <=> Glutarate + NADH + H+ (R02401, EC 1.2.1.20). Catalysed by succinate-semialdehyde dehydrogenase / glutarate-semialdehyde dehydrogenase: IG195_02060, IG195_19525.
- Acetoacetyl-CoA => Acetyl-CoA. 2 Acetyl-CoA <=> CoA + Acetoacetyl-CoA (R00238, EC 2.3.1.9). Catalysed by acetyl-CoA C-acetyltransferase: IG195_02275.
- Enzyme N6-(dihydrolipoyl)lysine => Enzyme N6-(lipoyl)lysine. Enzyme N6-(dihydrolipoyl)lysine + NAD+ <=> Enzyme N6-(lipoyl)lysine + NADH + H+ (R07618, EC 1.8.1.4). Catalysed by dihydrolipoyl dehydrogenase: lpdA (IG195_00110).
